Valine, leucine and isoleucine biosynthesis in Leuconostoc kimchii (strain IMSNU 11154 / KCTC 2386 / IH25)
Subsystem of Path2Models BMID000000141436, a genome-scale metabolic model of Leuconostoc kimchii (strain IMSNU 11154 / KCTC 2386 / IH25). It holds 20 reactions and 12 genes.
The model assigns no subsystems; reactions are grouped by the KEGG pathway of their KEGG reaction, so a group may be only a fragment of its pathway. Arrows are two-way because the pipeline did not curate directions.

reaction | equation | compartment | EC | gene rule | PMID
MNXR15483_i: R03898 | H2O + citraconate(2-) <-> D-erythro-3-methylmalate(2-) | intracellular | 4.2.1.35 | LKI_07055 or LKI_07060 | -
MNXR14719_i: (2R,3S)-3-methylmalate:NAD+ oxidoreductase | NADH(2-) + CO(2) + 2-oxobutanoate <-> D-erythro-3-methylmalate(2-) + NAD(+) | intracellular | 1.1.1.85, 1.1.1.n5 | LKI_07050 | -
MNXR3132_i: 3-Isopropylmalate:NAD+ oxidoreductase | H(+) + NADH(2-) + (2S)-2-isopropyl-3-oxosuccinate(2-) <-> NAD(+) + (2R,3S)-3-isopropylmalate(2-) | intracellular | 1.1.1.85 | LKI_07050 or MetaCyc_GJOL_1475_MONOMER | -
MNXR3133_i: 3-Isopropylmalate hydro-lyase | (2R,3S)-3-isopropylmalate(2-) <-> 2-isopropylmaleate(2-) + H2O | intracellular | 4.2.1.33 | LKI_07055 or LKI_07060 or MetaCyc_GJOL_1477_MONOMER or MetaCyc_GJOL_1478_MONOMER | -
MNXR3134_i: 2-Isopropylmalate hydro-lyase | (2S)-2-isopropylmalate(2-) <-> 2-isopropylmaleate(2-) + H2O | intracellular | 4.2.1.33 | LKI_07055 or LKI_07060 or MetaCyc_GJOL_1477_MONOMER or MetaCyc_GJOL_1478_MONOMER | -
MNXR5732_i: L-leucine:NAD+ oxidoreductase (deaminating) | H(+) + NADH(2-) + NH4(+) + 4-methyl-2-oxopentanoate <-> L-leucine zwitterion + H2O + NAD(+) | intracellular | 1.4.1.9 | LKI_09360 | -
MNXR31792_i: L-Leucine:2-oxoglutarate aminotransferase | 4-methyl-2-oxopentanoate + L-glutamate <-> L-leucine zwitterion + 2-oxoglutarate | intracellular | 2.6.1.42, 2.6.1.6, 2.6.1.67 | LKI_09360 or MetaCyc_GJOL_1947_MONOMER | -
MNXR32586_i: L-Valine:2-oxoglutarate aminotransferase | 3-methyl-2-oxobutanoate + L-glutamate <-> L-valine zwitterion + 2-oxoglutarate | intracellular | 2.6.1.42, 2.6.1.6 | LKI_09360 or MetaCyc_GJOL_1947_MONOMER | -
MNXR31743_i: L-Isoleucine:2-oxoglutarate aminotransferase | 2-oxoglutarate + L-isoleucine zwitterion <-> (S)-3-methyl-2-oxovalerate + L-glutamate | intracellular | 2.6.1.42, 2.6.1.67 | LKI_09360 or MetaCyc_GJOL_1947_MONOMER | -
MNXR14982_i: L-Isoleucine:NAD+ oxidoreductase(deaminating) | H2O + L-isoleucine zwitterion + NAD(+) <-> H(+) + NADH(2-) + NH4(+) + (S)-3-methyl-2-oxovalerate | intracellular | 1.4.1.9 | LKI_09360 | -
MNXR1536_i: (R)-2,3-Dihydroxy-3-methylpentanoate hydro-lyase | H2O + (S)-3-methyl-2-oxovalerate <-> (2R,3R)-2,3-dihydroxy-3-methylpentanoate | intracellular | 4.2.1.9 | - | -
MNXR14818_i: L-Valine:NAD+ oxidoreductase(deaminating) | H(+) + NADH(2-) + NH4(+) + 3-methyl-2-oxobutanoate <-> L-valine zwitterion + H2O + NAD(+) | intracellular | 1.4.1.23, 1.4.1.9 | LKI_09360 | -
MNXR5342_i: L-Valine:pyruvate aminotransferase | 3-methyl-2-oxobutanoate + L-alanine zwitterion <-> L-valine zwitterion + pyruvate | intracellular | 2.6.1.66 | LKI_09360 | -
MNXR385_i: pyruvate:2-oxobutanoate acetaldehydetransferase (decarboxylating) | H(+) + 2-oxobutanoate + pyruvate <-> (S)-2-hydroxy-2-ethyl-3-oxobutanoate + CO(2) | intracellular | 2.2.1.6, 4.1.3.18 | LKI_07840 or MetaCyc_GJOL_1639_MONOMER | -
MNXR392_i: pyruvate:pyruvate acetaldehydetransferase (decarboxylating) | H(+) + 2 pyruvate <-> CO(2) + 2-acetyllactate | intracellular | 2.2.1.6, 4.1.3.18 | LKI_07840 or MetaCyc_GJOL_1639_MONOMER | -
MNXR3962_i: R01652 | H(+) + (2S)-2-isopropyl-3-oxosuccinate(2-) <-> CO(2) + 4-methyl-2-oxopentanoate | intracellular | 1.1.1.85 | LKI_07050 | -
MNXR5058_i: L-threonine ammonia-lyase (2-oxobutanoate-forming) | NH4(+) + 2-oxobutanoate <-> L-threonine zwitterion | intracellular | 4.3.1.19 | - | -
MNXR7636_i: (R)-2-Methylmalate hydro-lyase | H2O + citraconate(2-) <-> D-citramalate(2-) | intracellular | 4.2.1.35 | LKI_07055 or LKI_07060 | -
MNXR1535_i: 2,3-Dihydroxy-3-methylbutanoate hydro-lyase | 2,3-dihydroxy-3-methylbutanoate <-> H2O + 3-methyl-2-oxobutanoate | intracellular | 4.2.1.9 | - | -
MNXR3135_i: acetyl-CoA:3-methyl-2-oxobutanoate C-acetyltransferase (thioester-hydrolysing, carboxymethyl-forming) | H2O + acetyl-CoA(4-) + 3-methyl-2-oxobutanoate <-> H(+) + CoA + (2S)-2-isopropylmalate(2-) | intracellular | 2.3.3.13, 4.1.3.12 | LKI_07040 or MetaCyc_GJOL_1474_MONOMER | -